EMBL GEMs Catabacter hongkongensis HKU16: Transport, Outer Membrane Porin
Organism: Catabacter hongkongensis HKU16
30 reactions and 1 gene.
The model file names no subsystems; reactions are grouped by the subsystem or pathway that their identifiers have in BiGG, VMH, KEGG or MetaCyc, so a group may be only a fragment of its pathway.

reaction | equation | compartment | EC | gene rule | PMID
3 hydroxyphenylacetic acid transport via diffusion extracellular to periplasm | 3 Hydroxyphenylacetic acid [extracellular space] <=> 3 Hydroxyphenylacetic acid [periplasm] | several | - | WP_082103591.1 | -
LalaDgluMdapDala (pentapeptide) transport via diffusion (extracellular to periplasm) | L-alanine-D-glutamate-meso-2,6-diaminoheptanedioate-D-alanine [extracellular space] <=> L-alanine-D-glutamate-meso-2,6-diaminoheptanedioate-D-alanine [periplasm] | several | - | - | -
Adenine transport via diffusion (extracellular to periplasm) | Adenine [extracellular space] <=> Adenine [periplasm] | several | - | - | -
Allose transport via diffusion (extracellular to periplasm) | D-Allose [extracellular space] <=> D-Allose [periplasm] | several | - | - | -
GlcNAc-anhMurNAc transport via diffusion (extracellular to periplasm) | N-Acetyl-D-glucosamine(anhydrous)N-Acetylmuramic acid [extracellular space] <=> N-Acetyl-D-glucosamine(anhydrous)N-Acetylmuramic acid [periplasm] | several | - | - | -
Calcium (Ca+2) transport via diffusion (extracellular to periplasm) | Calcium [extracellular space] <=> Calcium [periplasm] | several | 3.6.3.8 | - | -
Cadmium (Cd+2) transport via diffusion (extracellular to periplasm) | Cadmium [extracellular space] <=> Cadmium [periplasm] | several | - | - | -
Chloride (Cl-1) transport via diffusion (extracellular to periplasm) | Chloride [extracellular space] <=> Chloride [periplasm] | several | - | - | -
Copper (Cu+2) transport via diffusion (extracellular to periplasm) | Cu2+ [extracellular space] <=> Cu2+ [periplasm] | several | - | - | -
D-arabinose transport via diffusion (extracellular to periplasm) | D Arabinose [extracellular space] <=> D Arabinose [periplasm] | several | - | WP_082103591.1 | -
Decanoate transport via diffusion (extracellular to periplasm) | Decanoate (n-C10:0) [extracellular space] <=> Decanoate (n-C10:0) [periplasm] | several | - | - | -
Iron (II) transport via diffusion (extracellular to periplasm) | Fe2+ [extracellular space] <=> Fe2+ [periplasm] | several | - | - | -
D-fructose transport via diffusion (extracellular to periplasm) | D-Fructose [extracellular space] <=> D-Fructose [periplasm] | several | - | - | -
H2O transport via diffusion (extracellular to periplasm) | H2O [extracellular space] <=> H2O [periplasm] | several | - | none (spontaneous) | -
Hexanoate transport via diffusion (extracellular to periplasm) | Hexanoate (n-C6:0) [extracellular space] <=> Hexanoate (n-C6:0) [periplasm] | several | - | - | -
Potassium transport via diffusion (extracellular to periplasm) | Potassium [extracellular space] <=> Potassium [periplasm] | several | - | - | -
L-Lyxose transport via diffusion (extracellular to periplasm) | L-Lyxose [extracellular space] <=> L-Lyxose [periplasm] | several | - | - | -
Melibiose transport via diffusion (extracellular to periplasm) | Melibiose [extracellular space] <=> Melibiose [periplasm] | several | - | - | -
Methanol transport via diffusion (extracellular to periplasm) | Methanol [extracellular space] <=> Methanol [periplasm] | several | - | - | -
Manganese (Mn+2) transport via diffusion (extracellular to periplasm) | Mn2+ [extracellular space] <=> Mn2+ [periplasm] | several | - | - | -
Ammonia transport via diffusion (extracellular to periplasm) | Ammonium [extracellular space] <=> Ammonium [periplasm] | several | - | none (spontaneous) | -
Nitrite transport via diffusion (extracellular to periplasm) | Nitrite [extracellular space] <=> Nitrite [periplasm] | several | - | - | -
Octanoate transport via diffusion (extracellular to periplasm) | Octanoate (n-C8:0) [extracellular space] <=> Octanoate (n-C8:0) [periplasm] | several | - | - | -
Propionate transport via diffusion | Propionate (n-C3:0) [extracellular space] <=> Propionate (n-C3:0) [periplasm] | several | - | - | -
Putrescine transport via diffusion (extracellular to periplasm) | Putrescine [extracellular space] <=> Putrescine [periplasm] | several | - | - | -
Raffinose transport transport via diffusion extracellular to periplasm | Raffinose [extracellular space] <=> Raffinose [periplasm] | several | - | WP_082103591.1 | -
Ribose transport via diffusion (extracellular to periplasm) | D-Ribose [extracellular space] <=> D-Ribose [periplasm] | several | - | - | -
UMP transport via diffusion (extracellular to periplasm) | UMP [extracellular space] <=> UMP [periplasm] | several | - | - | -
D-xylose transport via diffusion (extracellular to periplasm) | D-Xylose [extracellular space] <=> D-Xylose [periplasm] | several | - | - | -
Zinc (Zn+2) transport via diffusion (extracellular to periplasm) | Zinc [extracellular space] <=> Zinc [periplasm] | several | - | - | -